One subsystem of blankName (QuantitativeBiology/ai-hackathon-humangem), a genome-scale metabolic model of Homo sapiens: 27 reactions and 19 genes.

reaction | equation | compartment | EC | gene rule | PMID
(R)-Mevalonate:NADP+ oxidoreductase (CoA acylating) | 2 H+ + HMG-CoA + 2 NADPH -> (R)-mevalonate + CoA + 2 NADP+ | cytosol | 1.1.1.34 | HMGCR | 10698924, 11108725, 12454262, 3745272, 3883347
ATP:(R)-mevalonate 5-phosphotransferase | (R)-mevalonate + ATP -> (R)-5-phosphomevalonate + ADP + H+ | cytosol | 2.7.1.36 | MVK | 1377680, 14730012, 11108725, 11111075, 12121718, 14730012, 17180682, 7904598
ATP:(R)-5-phosphomevalonate phosphotransferase | (R)-5-diphosphomevalonate + ADP <-> (R)-5-phosphomevalonate + ATP | cytosol | 2.7.4.2 | PMVK | 16519518, 14729858, 10191291, 11108725, 12121718, 14729858, 17180682, 8663599
isopentenyl-diphosphate Delta3-Delta2-isomerase | isopentenyl-pPP -> dimethylallyl-PP | cytosol | 5.3.3.2 | IDI1 or IDI2 | 8806705, 11108725, 12121718, 17180682, 8806705
farnesyl-diphosphate:farnesyl-diphosphate farnesyltransferase | 2 farnesyl-PP -> PPi + presqualene-PP | cytosol | 2.5.1.21 | FDFT1 | 10896663, 11108725, 1527001, 17180682, 7864626, 8509416
presqualene-diphosphate diphosphate-lyase (reducing, squalene-forming) | H+ + NADPH + presqualene-PP -> NADP+ + PPi + squalene | cytosol | 2.5.1.21 | FDFT1 | 10896663, 10449533, 1527001, 7864626, 8509416
squalene,NADPH-hemoprotein:oxygen oxidoreductase (2,3-epoxidizing) | H+ + NADPH + O2 + squalene -> H2O + NADP+ + squalene 2,3-oxide | cytosol | 1.14.13.132 | SQLE | 10666321, 10484604, 10666321, 11108725, 7946524, 8993542
(S)-2,3-Epoxysqualene mutase (cyclizing, lanosterol-forming) | squalene 2,3-oxide -> lanosterol | cytosol | 5.4.99.7 | LSS | 8593458, 5918048, 10484604, 11108725, 7639730, 7946524, 8993542
MAR01477 | H+ + lanosterol + NADPH + O2 -> 4,4-dimethyl-14alpha-hydroxymethyl-5alpha-cholesta-8,24-dien-3beta-ol + H2O + NADP+ | cytosol | 1.14.13.70 | CYP51A1 | -
MAR01478 | 4,4-dimethyl-14alpha-hydroxymethyl-5alpha-cholesta-8,24-dien-3beta-ol + H+ + NADPH + O2 -> 4,4-dimethyl-14alpha-formyl-5alpha-cholesta-8,24-dien-3beta-ol + 2 H2O + NADP+ | cytosol | 1.14.13.70 | CYP51A1 | -
lanosterol,[reduced NADPH---hemoprotein reductase]:oxygen oxidoreductase (14-methyl cleaving) | 4,4-dimethyl-14alpha-formyl-5alpha-cholesta-8,24-dien-3beta-ol + NADPH + O2 -> 4,4-dimethyl-5alpha-cholesta-8,14,24-trien-3beta-ol + formate + H2O + NADP+ | cytosol | 1.14.13.70 | CYP51A1 | 11111101
4,4-dimethyl-5a-cholesta-8,24-dien-3b-ol:NADP+ D14-oxidoreductase | 4,4-dimethyl-5alpha-cholesta-8,14,24-trien-3beta-ol + H+ + NADPH -> 14-demethyllanosterol + NADP+ | cytosol | 1.3.1.70 | LBR or TM7SF2 | 16784888, 11969204, 7946524
14-demethyllanosterol,ferrocytochrome-b5:oxygen oxidoreductase (hydroxylating) | 14-demethyllanosterol + H+ + NADPH + O2 -> 4alpha-hydroxymethyl-4beta-methyl-5alpha-cholesta-8,24-dien-3beta-ol + H2O + NADP+ | cytosol | 1.14.13.72 | MSMO1 or FAXDC2 | -
MAR01493 | 4alpha-hydroxymethyl-4beta-methyl-5alpha-cholesta-8,24-dien-3beta-ol + H+ + NADPH + O2 -> 4alpha-formyl-4beta-methyl-5alpha-cholesta-8,24-dien-3beta-ol + 2 H2O + NADP+ | cytosol | 1.14.13.72 | MSMO1 or FAXDC2 | -
MAR01494 | 4alpha-formyl-4beta-methyl-5alpha-cholesta-8,24-dien-3beta-ol + H+ + NADPH + O2 -> 4alpha-carboxy-4beta-methyl-5alpha-cholesta-8,24-dien-3beta-ol + H2O + NADP+ | cytosol | 1.14.13.72 | MSMO1 or FAXDC2 | -
MAR01495 | 4alpha-carboxy-4beta-methyl-5alpha-cholesta-8,24-dien-3beta-ol + NADP+ -> 3-keto-4-methylzymosterol + CO2 + H+ + NADPH | cytosol | 1.1.1.170 | NSDHL | 10369263, 11969204, 12837764, 14506130, 7946524
4alpha-methylzymosterol:NADP+ 3-oxidoreductase | 3-keto-4-methylzymosterol + 3 H+ + NADP+ <-> 4alpha-methylzymosterol + NADPH | cytosol | 1.1.1.270 | HSD17B7 | 11969204, 10544267, 12732193, 12829805
MAR01502 | 4alpha-methylzymosterol + H+ + NADPH + O2 -> 4alpha-hydroxymethyl-5alpha-cholesta-8,24-dien-3beta-ol + H2O + NADP+ | cytosol | 1.14.13.72 | MSMO1 or FAXDC2 | -
MAR01503 | 4alpha-hydroxymethyl-5alpha-cholesta-8,24-dien-3beta-ol + H+ + NADPH + O2 -> 4alpha-formyl-5alpha-cholesta-8,24-dien-3beta-ol + 2 H2O + NADP+ | cytosol | 1.14.13.72 | MSMO1 or FAXDC2 | -
MAR01504 | 4alpha-formyl-5alpha-cholesta-8,24-dien-3beta-ol + H+ + NADPH + O2 -> 4alpha-carboxy-5alpha-cholesta-8,24-dien-3beta-ol + H2O + NADP+ | cytosol | 1.14.13.72 | MSMO1 or FAXDC2 | -
MAR01505 | 4alpha-carboxy-5alpha-cholesta-8,24-dien-3beta-ol + NADP+ -> 5alpha-cholesta-8,24-dien-3-one + CO2 + H+ + NADPH | cytosol | 1.1.1.170 | NSDHL | 14506130
MAR01509 | 5alpha-cholesta-8,24-dien-3-one + H+ + NADPH -> NADP+ + zymosterol | cytosol | 1.1.1.270 | HSD17B7 | 11969204
delta8,24-Cholestadien-3beta-ol delta7-delta8-isomerase | zymosterol -> 5alpha-cholesta-7,24-dien-3beta-ol | cytosol | 5.3.3.5 | EBP | 10391218, 10391219, 12133002, 2422166, 7946524
MAR01516 | 5alpha-cholesta-7,24-dien-3beta-ol + H+ + NADPH + O2 -> 7-dehydrodesmosterol + 2 H2O + NADP+ | cytosol | 1.14.21.6 | SC5D | 12189593, 12812989, 11969204
MAR01519 | 7-dehydrodesmosterol + H+ + NADPH -> desmosterol + NADP+ | cytosol | 1.3.1.21 | DHCR7 | 9465114, 15670717, 9465114, 11111101
cholesterol:NADP+ Delta24-oxidoreductase | desmosterol + H+ + NADPH -> cholesterol + NADP+ | cytosol | 1.3.1.72 | DHCR24 | 11519011, 15670717, 7946524, 9465114
MAR01496 | 4alpha-carboxy-4beta-methyl-5alpha-cholesta-8,24-dien-3beta-ol + NAD+ -> 3-keto-4-methylzymosterol + CO2 + H+ + NADH | cytosol | 1.1.1.170 | NSDHL | 14506130, 10369263, 11969204, 12837764, 14506130, 7946524

Subsystem: Cholesterol biosynthesis 1 (Bloch pathway)